One subsystem of Model Exported from COBRA Toolbox (emilpaulitz/PCM), a genome-scale metabolic model of Arabidopsis thaliana: 5 reactions and 12 genes.

1. Phosphoglucomutase, EC 5.4.2.2
   beta-D-glucose 6-phosphate ⇌ Glucose 1-phosphate  (chloroplast)
   Genes: LOC11414670 or lcl_NC_053042.1_prot_XP_003592358.1_5220 or lcl_NC_053049.1_prot_XP_024628541.1_5145 or lcl_NC_053049.1_prot_XP_039684761.1_5146
   KEGG R08639; MetaNetX MNXR145962

2. G1P adenylyltransferase, EC 2.7.7.27
   Adenosine 5-triphosphate + H+, proton + Glucose 1-phosphate → Diphosphate, Pyrophosphate + ADP-Glucose  (chloroplast)
   Genes: (APS2 [At1g05610] and lcl_NC_053044.1_prot_XP_013462140.1_5641) or (APS2 [At1g05610] and APL4 [At2g21590]) or (APS2 [At1g05610] and APL3 [At4g39210]) or (APS2 [At1g05610] and APL1 [At5g19220]) or (lcl_NC_053044.1_prot_XP_013462140.1_5641 and (lcl_NC_053044.1_prot_XP_003601480.1_3515 or lcl_NC_053046.1_prot_XP_003617925.1_4604)) or (APL4 [At2g21590] and (lcl_NC_053044.1_prot_XP_003601480.1_3515 or lcl_NC_053046.1_prot_XP_003617925.1_4604)) or (APL3 [At4g39210] and (lcl_NC_053044.1_prot_XP_003601480.1_3515 or lcl_NC_053046.1_prot_XP_003617925.1_4604)) or (APL1 [At5g19220] and (lcl_NC_053044.1_prot_XP_003601480.1_3515 or lcl_NC_053046.1_prot_XP_003617925.1_4604))
   Rhea 12120, 12121; KEGG R00948; MetaNetX MNXR145051

3. starch synthase, EC 2.4.1.21
   H2O, water + ADP-Glucose → Adenosine 5-diphosphate + H+, proton + Starch, X+1 glucose units  (chloroplast)
   Genes: LOC25486162
   KEGG R06049

4. starch synthase, EC 2.4.1.21
   ADP-Glucose + Starch, X+1 glucose units → Adenosine 5-diphosphate + H+, proton + Starch, X+2 glucose units  (chloroplast)
   Genes: LOC25486162
   KEGG R06049

5. starch synthase, EC 2.4.1.21
   ADP-Glucose + Starch, X+2 glucose units → Adenosine 5-diphosphate + H+, proton + Starch, X+3 glucose units  (chloroplast)
   Genes: LOC25486162
   KEGG R06049

Genes: LOC11414670, lcl_NC_053042.1_prot_XP_003592358.1_5220, lcl_NC_053049.1_prot_XP_024628541.1_5145, lcl_NC_053049.1_prot_XP_039684761.1_5146, APS2, lcl_NC_053044.1_prot_XP_013462140.1_5641, APL4, APL3, APL1, lcl_NC_053044.1_prot_XP_003601480.1_3515, lcl_NC_053046.1_prot_XP_003617925.1_4604, LOC25486162

Subsystem: starch synthesis